1,5-anhydrofructose degradation in an organism or community that the file does not name
Subsystem of miBC2022_Pumilibacter_muris_CLA_AA_M08-draft (thh32/MiMiC2), a genome-scale metabolic model of an organism or community that the file does not name. It holds 4 reactions and 1 gene.

- D-glucose-6-phosphate <-> D-fructose-6-phosphate in the cytosol. D-glucose-6-phosphate aldose-ketose-isomerase (EC 5.3.1.9), encoded by NODE_1_length_542186_cov_348.989008_220667_221995.
- beta-D-Glucose 6-phosphate <-> D-fructose-6-phosphate in the cytosol. beta-D-Glucose 6-phosphate ketol-isomerase (EC 5.3.1.9), encoded by NODE_1_length_542186_cov_348.989008_220667_221995.
- D-glucose-6-phosphate <-> beta-D-Glucose 6-phosphate in the cytosol. alpha-D-Glucose 6-phosphate ketol-isomerase (EC 5.3.1.9), encoded by NODE_1_length_542186_cov_348.989008_220667_221995.
- 6-O-phosphonato-alpha-D-glucopyranose <-> 6-O-phosphonato-beta-D-fructofuranose in the cytosol. alpha-D-Glucose 6-phosphate ketol-isomerase (EC 5.3.1.9), encoded by NODE_1_length_542186_cov_348.989008_220667_221995.